A KEGG organism pathway
Organism: Limosilactobacillus reuteri I5007 (Prokaryotes > Bacteria > Bacilli > Limosilactobacillus)
The steps and any description are KEGG's general ones. This genome's genes are matched to them by orthology.

[Reactions]
* Acetoacetyl-CoA => Acetyl-CoA. 2 Acetyl-CoA <=> CoA + Acetoacetyl-CoA (R00238, EC 2.3.1.9). Catalysed by acetyl-CoA C-acetyltransferase: LRI_0061.
* Enzyme N6-(dihydrolipoyl)lysine => Enzyme N6-(lipoyl)lysine. Enzyme N6-(dihydrolipoyl)lysine + NAD+ <=> Enzyme N6-(lipoyl)lysine + NADH + H+ (R07618, EC 1.8.1.4). Catalysed by dihydrolipoyl dehydrogenase: LRI_1272.

This pathway is Lysine degradation - Limosilactobacillus reuteri I5007.
KEGG pathway lrt00310
Class: Metabolism > Amino acid metabolism
